Glycerophospholipid metabolism in Escherichia coli str. K-12 substr. MG1655 (part 2 of 2)
Subsystem of eciML1515-basic (HanhanXioyoge/ECOMAP), a genome-scale metabolic model of Escherichia coli str. K-12 substr. MG1655. It holds 255 reactions and 26 genes.
The model file names no subsystems; reactions are grouped by the subsystem or pathway that their identifiers have in BiGG, VMH, KEGG or MetaCyc, so a group may be only a fragment of its pathway.

139. Lysophospholipase L2 (2-acylglycerophosphotidate, n-C18:0), EC 3.1.1.5
   2-octadecanoyl-sn-glycerol 3-phosphate + H2O + 0.699847 prot_pool → Glycerol 3-phosphate + 2 H+ + Octadecanoate (n-C18:0)  (cytosol)
   Genes: pldB

140. Lysophospholipase L2 (2-acylglycerophosphotidate, n-C18:1)
   2-octadec-11-enoyl-sn-glycerol 3-phosphate + H2O + 0.699847 prot_pool → Glycerol 3-phosphate + 2 H+ + Octadecenoate (n-C18:1)  (cytosol)
   Genes: pldB

141. Lysophospholipase L2 (2-acylglycerophosphoethanolamine, n-C12:0)
   2-Acyl-sn-glycero-3-phosphoethanolamine (n-C12:0) + H2O + 0.699847 prot_pool → Dodecanoate (n-C12:0) + Sn-Glycero-3-phosphoethanolamine + H+  (cytosol)
   Genes: pldB

142. Lysophospholipase L2 (2-acylglycerophosphoethanolamine, n-C14:0)
   2-Acyl-sn-glycero-3-phosphoethanolamine (n-C14:0) + H2O + 0.699847 prot_pool → Sn-Glycero-3-phosphoethanolamine + H+ + Tetradecanoate (n-C14:0)  (cytosol)
   Genes: pldB

143. Lysophospholipase L2 (2-acylglycerophosphoethanolamine, n-C14:1)
   2-Acyl-sn-glycero-3-phosphoethanolamine (n-C14:1) + H2O + 0.699847 prot_pool → Sn-Glycero-3-phosphoethanolamine + H+ + Tetradecenoate (n-C14:1)  (cytosol)
   Genes: pldB

144. Lysophospholipase L2 (2-acylglycerophosphoethanolamine, n-C16:0), EC 3.1.1.5
   2-Acyl-sn-glycero-3-phosphoethanolamine (n-C16:0) + H2O + 0.699847 prot_pool → Sn-Glycero-3-phosphoethanolamine + H+ + Hexadecanoate (n-C16:0)  (cytosol)
   Genes: pldB

145. Lysophospholipase L2 (2-acylglycerophosphoethanolamine, n-C16:1)
   2-Acyl-sn-glycero-3-phosphoethanolamine (n-C16:1) + H2O + 0.699847 prot_pool → Sn-Glycero-3-phosphoethanolamine + H+ + Hexadecenoate (n-C16:1)  (cytosol)
   Genes: pldB

146. Lysophospholipase L2 (2-acylglycerophosphoethanolamine, n-C18:0), EC 3.1.1.5
   2-Acyl-sn-glycero-3-phosphoethanolamine (n-C18:0) + H2O + 0.699847 prot_pool → Sn-Glycero-3-phosphoethanolamine + H+ + Octadecanoate (n-C18:0)  (cytosol)
   Genes: pldB

147. Lysophospholipase L2 (2-acylglycerophosphoethanolamine, n-C18:1)
   2-Acyl-sn-glycero-3-phosphoethanolamine (n-C18:1) + H2O + 0.699847 prot_pool → Sn-Glycero-3-phosphoethanolamine + H+ + Octadecenoate (n-C18:1)  (cytosol)
   Genes: pldB

148. Lysophospholipase L2 (2-acylglycerophosphoglycerol, n-C12:0)
   2-Acyl-sn-glycero-3-phosphoglycerol (n-C12:0) + H2O + 0.699847 prot_pool → Dodecanoate (n-C12:0) + Glycerophosphoglycerol + H+  (cytosol)
   Genes: pldB

149. Lysophospholipase L2 (2-acylglycerophosphoglycerol, n-C14:0)
   2-Acyl-sn-glycero-3-phosphoglycerol (n-C14:0) + H2O + 0.699847 prot_pool → Glycerophosphoglycerol + H+ + Tetradecanoate (n-C14:0)  (cytosol)
   Genes: pldB

150. Lysophospholipase L2 (2-acylglycerophosphoglycerol, n-C14:1)
   2-Acyl-sn-glycero-3-phosphoglycerol (n-C14:1) + H2O + 0.699847 prot_pool → Glycerophosphoglycerol + H+ + Tetradecenoate (n-C14:1)  (cytosol)
   Genes: pldB

151. Lysophospholipase L2 (2-acylglycerophosphoglycerol, n-C16:0)
   2-Acyl-sn-glycero-3-phosphoglycerol (n-C16:0) + H2O + 0.699847 prot_pool → Glycerophosphoglycerol + H+ + Hexadecanoate (n-C16:0)  (cytosol)
   Genes: pldB

152. Lysophospholipase L2 (2-acylglycerophosphoglycerol, n-C16:1)
   2-Acyl-sn-glycero-3-phosphoglycerol (n-C16:1) + H2O + 0.699847 prot_pool → Glycerophosphoglycerol + H+ + Hexadecenoate (n-C16:1)  (cytosol)
   Genes: pldB

153. Lysophospholipase L2 (2-acylglycerophosphoglycerol, n-C18:0)
   2-Acyl-sn-glycero-3-phosphoglycerol (n-C18:0) + H2O + 0.699847 prot_pool → Glycerophosphoglycerol + H+ + Octadecanoate (n-C18:0)  (cytosol)
   Genes: pldB

154. Lysophospholipase L2 (2-acylglycerophosphoglycerol, n-C18:1)
   2-Acyl-sn-glycero-3-phosphoglycerol (n-C18:1) + H2O + 0.699847 prot_pool → Glycerophosphoglycerol + H+ + Octadecenoate (n-C18:1)  (cytosol)
   Genes: pldB

155. Phosphatidylglycerol phosphate phosphatase (periplasm, n-C14:0), EC 3.1.3.27
   H2O [periplasm] + Phosphatidylglycerophosphate (didodecanoyl, n-C12:0) [periplasm] + 0.224745 prot_pool [cytosol] → Phosphatidylglycerol (didodecanoyl, n-C12:0) [periplasm] + Phosphate [periplasm]
   Genes: pgpA or pgpB

156. Cardiolipin synthase (periplasmic, n-C12:0)
   2 Phosphatidylglycerol (didodecanoyl, n-C12:0) [periplasm] + 1.22113 prot_pool [cytosol] → Cardiolipin (tetradodecanoyl, n-C12:0) [periplasm] + Glycerol [periplasm]
   Genes: clsB or clsA

157. Cardiolipin hydrolase (periplasm, n-C12:0)
   Cardiolipin (tetradodecanoyl, n-C12:0) + H2O → H+ + 1,2-didodecanoyl-sn-glycerol 3-phosphate + Phosphatidylglycerol (didodecanoyl, n-C12:0)  (periplasm)

158. Phosphatidate phosphatase (periplasmic, n-C12:0)
   H2O [periplasm] + 1,2-didodecanoyl-sn-glycerol 3-phosphate [periplasm] + 0.417449 prot_pool [cytosol] → 1,2-Diacyl-sn-glycerol (didodecanoyl, n-C12:0) [periplasm] + Phosphate [periplasm]
   Genes: pgpB

159. Phospholipase A1 (phosphatidate, n-C12:0) (periplasm), EC 3.1.1.32
   H2O [periplasm] + 1,2-didodecanoyl-sn-glycerol 3-phosphate [periplasm] + 0.109666 prot_pool [cytosol] → 2-dodecanoyl-sn-glycerol 3-phosphate [periplasm] + Dodecanoate (n-C12:0) [periplasm]
   Genes: pldA

160. Phospholipase A2 (phosphatidate, n-C12:0) (periplasm), EC 3.1.1.4
   H2O [periplasm] + 1,2-didodecanoyl-sn-glycerol 3-phosphate [periplasm] + 0.0492617 prot_pool [cytosol] → 1-dodecanoyl-sn-glycerol 3-phosphate [periplasm] + Dodecanoate (n-C12:0) [periplasm] + H+ [periplasm]
   Genes: pldA

161. Lysophospholipase L1 (2-acylglycerophosphotidate, n-C12:0) (periplasm), EC 3.1.1.5
   1-dodecanoyl-sn-glycerol 3-phosphate [periplasm] + H2O [periplasm] + 0.424131 prot_pool [cytosol] → Dodecanoate (n-C12:0) [periplasm] + Glycerol 3-phosphate [periplasm] + H+ [periplasm]
   Genes: tesA

162. Phospholipase A1 (phosphatidylglycerol, n-C12:0) (periplasm)
   H2O [periplasm] + Phosphatidylglycerol (didodecanoyl, n-C12:0) [periplasm] + 0.109666 prot_pool [cytosol] → 2-Acyl-sn-glycero-3-phosphoglycerol (n-C12:0) [periplasm] + Dodecanoate (n-C12:0) [periplasm] + H+ [periplasm]
   Genes: pldA

163. Phospholipase A2 (phosphatidylglycerol, n-C12:0) (periplasm)
   H2O [periplasm] + Phosphatidylglycerol (didodecanoyl, n-C12:0) [periplasm] + 0.109666 prot_pool [cytosol] → 1-Acyl-sn-glycero-3-phosphoglycerol (n-C12:0) [periplasm] + Dodecanoate (n-C12:0) [periplasm] + H+ [periplasm]
   Genes: pldA

164. Lysophospholipase L1 (2-acylglycerophosphoglycerol, n-C12:0) (periplasm)
   1-Acyl-sn-glycero-3-phosphoglycerol (n-C12:0) [periplasm] + H2O [periplasm] + 1.0645 prot_pool [cytosol] → Dodecanoate (n-C12:0) [periplasm] + Glycerophosphoglycerol [periplasm] + H+ [periplasm]
   Genes: tesA

165. Glycerophosphodiester phosphodiesterase (Glycerophosphoglycerol), EC 3.1.4.46
   Glycerophosphoglycerol [periplasm] + H2O [periplasm] + 3.43796 prot_pool [cytosol] → Glycerol 3-phosphate [periplasm] + Glycerol [periplasm] + H+ [periplasm]
   Genes: glpQ

166. Cardiolipin synthase (periplasmic, n-C12:0) (reversible)
   Cardiolipin (tetradodecanoyl, n-C12:0) [periplasm] + Glycerol [periplasm] + 0.383494 prot_pool [cytosol] → 2 Phosphatidylglycerol (didodecanoyl, n-C12:0) [periplasm]
   Genes: clsB or clsA

167. Cardiolipin synthase (periplasmic, n-C14:0) (reversible)
   Cardiolipin (tetratetradecanoyl, n-C14:0) [periplasm] + Glycerol [periplasm] + 0.383494 prot_pool [cytosol] → 2 Phosphatidylglycerol (ditetradecanoyl, n-C14:0) [periplasm]
   Genes: clsA or clsB

168. Cardiolipin synthase (periplasmic, n-C14:0)
   2 Phosphatidylglycerol (ditetradecanoyl, n-C14:0) [periplasm] + 5.4782 prot_pool [cytosol] → Cardiolipin (tetratetradecanoyl, n-C14:0) [periplasm] + Glycerol [periplasm]
   Genes: clsA or clsB

169. Cardiolipin hydrolase (periplasm, n-C14:0)
   Cardiolipin (tetratetradecanoyl, n-C14:0) + H2O → H+ + 1,2-ditetradecanoyl-sn-glycerol 3-phosphate + Phosphatidylglycerol (ditetradecanoyl, n-C14:0)  (periplasm)

170. Phosphatidate phosphatase (periplasmic, n-C14:0)
   H2O [periplasm] + 1,2-ditetradecanoyl-sn-glycerol 3-phosphate [periplasm] + 0.429613 prot_pool [cytosol] → 1,2-Diacyl-sn-glycerol (ditetradecanoyl, n-C14:0) [periplasm] + Phosphate [periplasm]
   Genes: pgpB

171. Phospholipase A1 (phosphatidate, n-C14:0) (periplasm), EC 3.1.1.32
   H2O [periplasm] + 1,2-ditetradecanoyl-sn-glycerol 3-phosphate [periplasm] + 0.109666 prot_pool [cytosol] → 2-tetradecanoyl-sn-glycerol 3-phosphate [periplasm] + Tetradecanoate (n-C14:0) [periplasm]
   Genes: pldA

172. Phospholipase A2 (phosphatidate, n-C14:0) (periplasm), EC 3.1.1.4
   H2O [periplasm] + 1,2-ditetradecanoyl-sn-glycerol 3-phosphate [periplasm] + 0.0492617 prot_pool [cytosol] → 1-tetradecanoyl-sn-glycerol 3-phosphate [periplasm] + H+ [periplasm] + Tetradecanoate (n-C14:0) [periplasm]
   Genes: pldA

173. Lysophospholipase L1 (2-acylglycerophosphotidate, n-C14:0) (periplasm), EC 3.1.1.5
   1-tetradecanoyl-sn-glycerol 3-phosphate [periplasm] + H2O [periplasm] + 0.424131 prot_pool [cytosol] → Glycerol 3-phosphate [periplasm] + H+ [periplasm] + Tetradecanoate (n-C14:0) [periplasm]
   Genes: tesA

174. Phospholipase A1 (phosphatidylglycerol, n-C14:0) (periplasm)
   H2O [periplasm] + Phosphatidylglycerol (ditetradecanoyl, n-C14:0) [periplasm] + 0.109666 prot_pool [cytosol] → 2-Acyl-sn-glycero-3-phosphoglycerol (n-C14:0) [periplasm] + H+ [periplasm] + Tetradecanoate (n-C14:0) [periplasm]
   Genes: pldA

175. Phospholipase A2 (phosphatidylglycerol, n-C14:0) (periplasm)
   H2O [periplasm] + Phosphatidylglycerol (ditetradecanoyl, n-C14:0) [periplasm] + 0.109666 prot_pool [cytosol] → 1-Acyl-sn-glycero-3-phosphoglycerol (n-C14:0) [periplasm] + H+ [periplasm] + Tetradecanoate (n-C14:0) [periplasm]
   Genes: pldA

176. Lysophospholipase L1 (2-acylglycerophosphoglycerol, n-C14:0) (periplasm)
   1-Acyl-sn-glycero-3-phosphoglycerol (n-C14:0) [periplasm] + H2O [periplasm] + 1.21143 prot_pool [cytosol] → Glycerophosphoglycerol [periplasm] + H+ [periplasm] + Tetradecanoate (n-C14:0) [periplasm]
   Genes: tesA

177. Cardiolipin synthase (periplasmic, n-C14:1) (reversible)
   Cardiolipin (tetratetradec-7-enoyl, n-C14:1) [periplasm] + Glycerol [periplasm] + 0.383494 prot_pool [cytosol] → 2 Phosphatidylglycerol (ditetradec-7-enoyl, n-C14:1) [periplasm]
   Genes: clsA or clsB

178. Cardiolipin synthase (periplasmic, n-C14:1)
   2 Phosphatidylglycerol (ditetradec-7-enoyl, n-C14:1) [periplasm] + 0.845548 prot_pool [cytosol] → Cardiolipin (tetratetradec-7-enoyl, n-C14:1) [periplasm] + Glycerol [periplasm]
   Genes: clsA or clsB

179. Cardiolipin hydrolase (periplasm, n-C14:1)
   Cardiolipin (tetratetradec-7-enoyl, n-C14:1) + H2O → H+ + 1,2-ditetradec-7-enoyl-sn-glycerol 3-phosphate + Phosphatidylglycerol (ditetradec-7-enoyl, n-C14:1)  (periplasm)

180. Phosphatidate phosphatase (periplasmic, n-C14:1)
   H2O [periplasm] + 1,2-ditetradec-7-enoyl-sn-glycerol 3-phosphate [periplasm] + 0.353737 prot_pool [cytosol] → 1,2-Diacyl-sn-glycerol (ditetradec-7-enoyl, n-C14:1) [periplasm] + Phosphate [periplasm]
   Genes: pgpB

181. Phospholipase A1 (phosphatidate, n-C14:1) (periplasm), EC 3.1.1.32
   H2O [periplasm] + 1,2-ditetradec-7-enoyl-sn-glycerol 3-phosphate [periplasm] + 0.109666 prot_pool [cytosol] → 2-tetradec-7-enoyl-sn-glycerol 3-phosphate [periplasm] + Tetradecenoate (n-C14:1) [periplasm]
   Genes: pldA

182. Phospholipase A2 (phosphatidate, n-C14:1) (periplasm), EC 3.1.1.4
   H2O [periplasm] + 1,2-ditetradec-7-enoyl-sn-glycerol 3-phosphate [periplasm] + 0.0492617 prot_pool [cytosol] → 1-tetradec-7-enoyl-sn-glycerol 3-phosphate [periplasm] + H+ [periplasm] + Tetradecenoate (n-C14:1) [periplasm]
   Genes: pldA

183. Lysophospholipase L1 (2-acylglycerophosphotidate, n-C14:1) (periplasm), EC 3.1.1.5
   1-tetradec-7-enoyl-sn-glycerol 3-phosphate [periplasm] + H2O [periplasm] + 0.424131 prot_pool [cytosol] → Glycerol 3-phosphate [periplasm] + H+ [periplasm] + Tetradecenoate (n-C14:1) [periplasm]
   Genes: tesA

184. Phospholipase A1 (phosphatidylglycerol, n-C14:1) (periplasm)
   H2O [periplasm] + Phosphatidylglycerol (ditetradec-7-enoyl, n-C14:1) [periplasm] + 0.109666 prot_pool [cytosol] → 2-Acyl-sn-glycero-3-phosphoglycerol (n-C14:1) [periplasm] + H+ [periplasm] + Tetradecenoate (n-C14:1) [periplasm]
   Genes: pldA

185. Phospholipase A2 (phosphatidylglycerol, n-C14:1) (periplasm)
   H2O [periplasm] + Phosphatidylglycerol (ditetradec-7-enoyl, n-C14:1) [periplasm] + 0.109666 prot_pool [cytosol] → 1-Acyl-sn-glycero-3-phosphoglycerol (n-C14:1) [periplasm] + H+ [periplasm] + Tetradecenoate (n-C14:1) [periplasm]
   Genes: pldA

186. Lysophospholipase L1 (2-acylglycerophosphoglycerol, n-C14:1) (periplasm)
   1-Acyl-sn-glycero-3-phosphoglycerol (n-C14:1) [periplasm] + H2O [periplasm] + 0.712847 prot_pool [cytosol] → Glycerophosphoglycerol [periplasm] + H+ [periplasm] + Tetradecenoate (n-C14:1) [periplasm]
   Genes: tesA

187. Cardiolipin synthase (periplasmic, n-C16:0) (reversible)
   Cardiolipin (tetrahexadecanoyl, n-C16:0) [periplasm] + Glycerol [periplasm] + 0.383494 prot_pool [cytosol] → 2 Phosphatidylglycerol (dihexadecanoyl, n-C16:0) [periplasm]
   Genes: clsB or clsA

188. Apolipoprotein N-acyltransferase (phosphatidylglycerol, periplasm)
   Applipoprotein [periplasm] + Phosphatidylglycerol (dihexadecanoyl, n-C16:0) [periplasm] + 3.66283 prot_pool [cytosol] → 2-Acyl-sn-glycero-3-phosphoglycerol (n-C16:0) [periplasm] + Lipoprotein [periplasm]
   Genes: lpp and lnt

189. Cardiolipin synthase (periplasmic, n-C16:0)
   2 Phosphatidylglycerol (dihexadecanoyl, n-C16:0) [periplasm] + 6.36517 prot_pool [cytosol] → Cardiolipin (tetrahexadecanoyl, n-C16:0) [periplasm] + Glycerol [periplasm]
   Genes: clsB or clsA

190. Cardiolipin hydrolase (periplasm, n-C16:0)
   Cardiolipin (tetrahexadecanoyl, n-C16:0) + H2O → H+ + 1,2-dihexadecanoyl-sn-glycerol 3-phosphate + Phosphatidylglycerol (dihexadecanoyl, n-C16:0)  (periplasm)

191. Phosphatidate phosphatase (periplasmic, n-C16:0), EC 3.1.3.4
   H2O [periplasm] + 1,2-dihexadecanoyl-sn-glycerol 3-phosphate [periplasm] + 0.0227723 prot_pool [cytosol] → 1,2-Diacyl-sn-glycerol (dihexadecanoyl, n-C16:0) [periplasm] + Phosphate [periplasm]
   Genes: pgpB

192. Phospholipase A1 (phosphatidate, n-C16:0) (periplasm), EC 3.1.1.32
   H2O [periplasm] + 1,2-dihexadecanoyl-sn-glycerol 3-phosphate [periplasm] + 0.109666 prot_pool [cytosol] → 2-hexadecanoyl-sn-glycerol 3-phosphate [periplasm] + Hexadecanoate (n-C16:0) [periplasm]
   Genes: pldA

193. Phospholipase A2 (phosphatidate, n-C16:0) (periplasm), EC 3.1.1.4
   H2O [periplasm] + 1,2-dihexadecanoyl-sn-glycerol 3-phosphate [periplasm] + 0.0492617 prot_pool [cytosol] → 1-hexadecanoyl-sn-glycerol 3-phosphate [periplasm] + H+ [periplasm] + Hexadecanoate (n-C16:0) [periplasm]
   Genes: pldA

194. Lysophospholipase L1 (2-acylglycerophosphotidate, n-C16:0) (periplasm), EC 3.1.1.5
   1-hexadecanoyl-sn-glycerol 3-phosphate [periplasm] + H2O [periplasm] + 0.424131 prot_pool [cytosol] → Glycerol 3-phosphate [periplasm] + H+ [periplasm] + Hexadecanoate (n-C16:0) [periplasm]
   Genes: tesA

195. Phospholipase A1 (phosphatidylglycerol, n-C16:0) (periplasm)
   H2O [periplasm] + Phosphatidylglycerol (dihexadecanoyl, n-C16:0) [periplasm] + 0.109666 prot_pool [cytosol] → 2-Acyl-sn-glycero-3-phosphoglycerol (n-C16:0) [periplasm] + H+ [periplasm] + Hexadecanoate (n-C16:0) [periplasm]
   Genes: pldA

196. Phospholipase A2 (phosphatidylglycerol, n-C16:0) (periplasm)
   H2O [periplasm] + Phosphatidylglycerol (dihexadecanoyl, n-C16:0) [periplasm] + 0.109666 prot_pool [cytosol] → 1-Acyl-sn-glycero-3-phosphoglycerol (n-C16:0) [periplasm] + H+ [periplasm] + Hexadecanoate (n-C16:0) [periplasm]
   Genes: pldA

197. Lysophospholipase L1 (2-acylglycerophosphoglycerol, n-C16:0) (periplasm)
   1-Acyl-sn-glycero-3-phosphoglycerol (n-C16:0) [periplasm] + H2O [periplasm] + 1.2721 prot_pool [cytosol] → Glycerophosphoglycerol [periplasm] + H+ [periplasm] + Hexadecanoate (n-C16:0) [periplasm]
   Genes: tesA

198. Cardiolipin synthase (periplasmic, n-C16:1) (reversible)
   Cardiolipin (tetrahexadec-9-enoyl, n-C16:1) [periplasm] + Glycerol [periplasm] + 0.383494 prot_pool [cytosol] → 2 Phosphatidylglycerol (dihexadec-9-enoyl, n-C16:1) [periplasm]
   Genes: clsA or clsB

199. Cardiolipin synthase (periplasmic, n-C16:1)
   2 Phosphatidylglycerol (dihexadec-9-enoyl, n-C16:1) [periplasm] + 9.94862 prot_pool [cytosol] → Cardiolipin (tetrahexadec-9-enoyl, n-C16:1) [periplasm] + Glycerol [periplasm]
   Genes: clsA or clsB

200. Cardiolipin hydrolase (periplasm, n-C16:1)
   Cardiolipin (tetrahexadec-9-enoyl, n-C16:1) + H2O → H+ + 1,2-dihexadec-9-enoyl-sn-glycerol 3-phosphate + Phosphatidylglycerol (dihexadec-9-enoyl, n-C16:1)  (periplasm)

201. Phosphatidate phosphatase (periplasmic, n-C16:1)
   H2O [periplasm] + 1,2-dihexadec-9-enoyl-sn-glycerol 3-phosphate [periplasm] + 0.383674 prot_pool [cytosol] → 1,2-Diacyl-sn-glycerol (dihexadec-9-enoyl, n-C16:1) [periplasm] + Phosphate [periplasm]
   Genes: pgpB

202. Phospholipase A1 (phosphatidate, n-C16:1) (periplasm)
   H2O [periplasm] + 1,2-dihexadec-9-enoyl-sn-glycerol 3-phosphate [periplasm] + 0.109666 prot_pool [cytosol] → 2-hexadec-9-enoyl-sn-glycerol 3-phosphate [periplasm] + Hexadecenoate (n-C16:1) [periplasm]
   Genes: pldA

203. Phospholipase A2 (phosphatidate, n-C16:1) (periplasm)
   H2O [periplasm] + 1,2-dihexadec-9-enoyl-sn-glycerol 3-phosphate [periplasm] + 0.109666 prot_pool [cytosol] → 1-hexadec-9-enoyl-sn-glycerol 3-phosphate [periplasm] + H+ [periplasm] + Hexadecenoate (n-C16:1) [periplasm]
   Genes: pldA

204. Lysophospholipase L1 (2-acylglycerophosphotidate, n-C16:1) (periplasm)
   1-hexadec-9-enoyl-sn-glycerol 3-phosphate [periplasm] + H2O [periplasm] + 0.000580678 prot_pool [cytosol] → Glycerol 3-phosphate [periplasm] + H+ [periplasm] + Hexadecenoate (n-C16:1) [periplasm]
   Genes: tesA

205. Phospholipase A1 (phosphatidylglycerol, n-C16:1) (periplasm)
   H2O [periplasm] + Phosphatidylglycerol (dihexadec-9-enoyl, n-C16:1) [periplasm] + 0.109666 prot_pool [cytosol] → 2-Acyl-sn-glycero-3-phosphoglycerol (n-C16:1) [periplasm] + H+ [periplasm] + Hexadecenoate (n-C16:1) [periplasm]
   Genes: pldA

206. Phospholipase A2 (phosphatidylglycerol, n-C16:1) (periplasm)
   H2O [periplasm] + Phosphatidylglycerol (dihexadec-9-enoyl, n-C16:1) [periplasm] + 0.109666 prot_pool [cytosol] → 1-Acyl-sn-glycero-3-phosphoglycerol (n-C16:1) [periplasm] + H+ [periplasm] + Hexadecenoate (n-C16:1) [periplasm]
   Genes: pldA

207. Lysophospholipase L1 (2-acylglycerophosphoglycerol, n-C16:1) (periplasm)
   1-Acyl-sn-glycero-3-phosphoglycerol (n-C16:1) [periplasm] + H2O [periplasm] + 0.773945 prot_pool [cytosol] → Glycerophosphoglycerol [periplasm] + H+ [periplasm] + Hexadecenoate (n-C16:1) [periplasm]
   Genes: tesA

208. Cardiolipin synthase (periplasmic, n-C18:0) (reversible)
   Cardiolipin (tetraoctadecanoyl, n-C18:0) [periplasm] + Glycerol [periplasm] + 0.383494 prot_pool [cytosol] → 2 Phosphatidylglycerol (dioctadecanoyl, n-C18:0) [periplasm]
   Genes: clsA or clsB

209. Cardiolipin synthase (periplasmic, n-C18:0)
   2 Phosphatidylglycerol (dioctadecanoyl, n-C18:0) [periplasm] + 9.94862 prot_pool [cytosol] → Cardiolipin (tetraoctadecanoyl, n-C18:0) [periplasm] + Glycerol [periplasm]
   Genes: clsA or clsB

210. Cardiolipin hydrolase (periplasm, n-C18:0)
   Cardiolipin (tetraoctadecanoyl, n-C18:0) + H2O → H+ + 1,2-dioctadecanoyl-sn-glycerol 3-phosphate + Phosphatidylglycerol (dioctadecanoyl, n-C18:0)  (periplasm)

211. Phosphatidate phosphatase (periplasmic, n-C18:0)
   H2O [periplasm] + 1,2-dioctadecanoyl-sn-glycerol 3-phosphate [periplasm] + 0.903878 prot_pool [cytosol] → 1,2-Diacyl-sn-glycerol (dioctadecanoyl, n-C18:0) [periplasm] + Phosphate [periplasm]
   Genes: pgpB

212. Phospholipase A1 (phosphatidate, n-C18:0) (periplasm), EC 3.1.1.32
   H2O [periplasm] + 1,2-dioctadecanoyl-sn-glycerol 3-phosphate [periplasm] + 0.109666 prot_pool [cytosol] → 2-octadecanoyl-sn-glycerol 3-phosphate [periplasm] + Octadecanoate (n-C18:0) [periplasm]
   Genes: pldA

213. Phospholipase A2 (phosphatidate, n-C18:0) (periplasm), EC 3.1.1.4
   H2O [periplasm] + 1,2-dioctadecanoyl-sn-glycerol 3-phosphate [periplasm] + 0.0492617 prot_pool [cytosol] → 1-octadecanoyl-sn-glycerol 3-phosphate [periplasm] + H+ [periplasm] + Octadecanoate (n-C18:0) [periplasm]
   Genes: pldA

214. Lysophospholipase L1 (2-acylglycerophosphotidate, n-C18:0) (periplasm), EC 3.1.1.5
   1-octadecanoyl-sn-glycerol 3-phosphate [periplasm] + H2O [periplasm] + 0.424131 prot_pool [cytosol] → Glycerol 3-phosphate [periplasm] + H+ [periplasm] + Octadecanoate (n-C18:0) [periplasm]
   Genes: tesA

215. Phospholipase A1 (phosphatidylglycerol, n-C18:0) (periplasm)
   H2O [periplasm] + Phosphatidylglycerol (dioctadecanoyl, n-C18:0) [periplasm] + 0.109666 prot_pool [cytosol] → 2-Acyl-sn-glycero-3-phosphoglycerol (n-C18:0) [periplasm] + H+ [periplasm] + Octadecanoate (n-C18:0) [periplasm]
   Genes: pldA

216. Phospholipase A2 (phosphatidylglycerol, n-C18:0) (periplasm)
   H2O [periplasm] + Phosphatidylglycerol (dioctadecanoyl, n-C18:0) [periplasm] + 0.109666 prot_pool [cytosol] → 1-Acyl-sn-glycero-3-phosphoglycerol (n-C18:0) [periplasm] + H+ [periplasm] + Octadecanoate (n-C18:0) [periplasm]
   Genes: pldA

217. Lysophospholipase L1 (2-acylglycerophosphoglycerol, n-C18:0) (periplasm)
   1-Acyl-sn-glycero-3-phosphoglycerol (n-C18:0) [periplasm] + H2O [periplasm] + 1.31357 prot_pool [cytosol] → Glycerophosphoglycerol [periplasm] + H+ [periplasm] + Octadecanoate (n-C18:0) [periplasm]
   Genes: tesA

218. Cardiolipin synthase (periplasmic, n-C18:1) (reversible)
   Cardiolipin (tetraoctadec-11-enoyl, n-C18:1) [periplasm] + Glycerol [periplasm] + 0.383494 prot_pool [cytosol] → 2 Phosphatidylglycerol (dioctadec-11-enoyl, n-C18:1) [periplasm]
   Genes: clsA or clsB

219. Cardiolipin synthase (periplasmic, n-C18:1)
   2 Phosphatidylglycerol (dioctadec-11-enoyl, n-C18:1) [periplasm] + 9.94862 prot_pool [cytosol] → Cardiolipin (tetraoctadec-11-enoyl, n-C18:1) [periplasm] + Glycerol [periplasm]
   Genes: clsA or clsB

220. Cardiolipin hydrolase (periplasm, n-C18:1)
   Cardiolipin (tetraoctadec-11-enoyl, n-C18:1) + H2O → H+ + 1,2-dioctadec-11-enoyl-sn-glycerol 3-phosphate + Phosphatidylglycerol (dioctadec-11-enoyl, n-C18:1)  (periplasm)

221. Phosphatidate phosphatase (periplasmic, n-C18:1)
   H2O [periplasm] + 1,2-dioctadec-11-enoyl-sn-glycerol 3-phosphate [periplasm] + 0.411001 prot_pool [cytosol] → 1,2-Diacyl-sn-glycerol (dioctadec-11-enoyl, n-C18:1) [periplasm] + Phosphate [periplasm]
   Genes: pgpB

222. Phospholipase A1 (phosphatidate, n-C18:1) (periplasm)
   H2O [periplasm] + 1,2-dioctadec-11-enoyl-sn-glycerol 3-phosphate [periplasm] + 0.109666 prot_pool [cytosol] → 2-octadec-11-enoyl-sn-glycerol 3-phosphate [periplasm] + Octadecenoate (n-C18:1) [periplasm]
   Genes: pldA

223. Phospholipase A2 (phosphatidate, n-C18:1) (periplasm)
   H2O [periplasm] + 1,2-dioctadec-11-enoyl-sn-glycerol 3-phosphate [periplasm] + 0.109666 prot_pool [cytosol] → 1-octadec-11-enoyl-sn-glycerol 3-phosphate [periplasm] + H+ [periplasm] + Octadecenoate (n-C18:1) [periplasm]
   Genes: pldA

224. Lysophospholipase L1 (2-acylglycerophosphotidate, n-C18:1) (periplasm)
   1-octadec-11-enoyl-sn-glycerol 3-phosphate [periplasm] + H2O [periplasm] + 0.000580678 prot_pool [cytosol] → Glycerol 3-phosphate [periplasm] + H+ [periplasm] + Octadecenoate (n-C18:1) [periplasm]
   Genes: tesA

225. Phospholipase A1 (phosphatidylglycerol, n-C18:1) (periplasm)
   H2O [periplasm] + Phosphatidylglycerol (dioctadec-11-enoyl, n-C18:1) [periplasm] + 0.109666 prot_pool [cytosol] → 2-Acyl-sn-glycero-3-phosphoglycerol (n-C18:1) [periplasm] + H+ [periplasm] + Octadecenoate (n-C18:1) [periplasm]
   Genes: pldA

226. Phospholipase A2 (phosphatidylglycerol, n-C18:1) (periplasm)
   H2O [periplasm] + Phosphatidylglycerol (dioctadec-11-enoyl, n-C18:1) [periplasm] + 0.109666 prot_pool [cytosol] → 1-Acyl-sn-glycero-3-phosphoglycerol (n-C18:1) [periplasm] + H+ [periplasm] + Octadecenoate (n-C18:1) [periplasm]
   Genes: pldA

227. Lysophospholipase L1 (2-acylglycerophosphoglycerol, n-C18:1) (periplasm)
   1-Acyl-sn-glycero-3-phosphoglycerol (n-C18:1) [periplasm] + H2O [periplasm] + 0.900262 prot_pool [cytosol] → Glycerophosphoglycerol [periplasm] + H+ [periplasm] + Octadecenoate (n-C18:1) [periplasm]
   Genes: tesA

228. Phosphatidylglycerol phosphate phosphatase (periplasm, n-C14:0)
   H2O [periplasm] + Phosphatidylglycerophosphate (ditetradecanoyl, n-C14:0) [periplasm] + 0.224745 prot_pool [cytosol] → Phosphatidylglycerol (ditetradecanoyl, n-C14:0) [periplasm] + Phosphate [periplasm]
   Genes: pgpA or pgpB

229. Phosphatidylglycerol phosphate phosphatase (periplasm, n-C14:1)
   H2O [periplasm] + Phosphatidylglycerophosphate (ditetradec-7-enoyl, n-C14:1) [periplasm] + 0.224745 prot_pool [cytosol] → Phosphatidylglycerol (ditetradec-7-enoyl, n-C14:1) [periplasm] + Phosphate [periplasm]
   Genes: pgpA or pgpB

230. Phosphatidylglycerol phosphate phosphatase (periplasm, n-C16:0), EC 3.1.3.27
   H2O [periplasm] + Phosphatidylglycerophosphate (dihexadecanoyl, n-C16:0) [periplasm] + 0.224745 prot_pool [cytosol] → Phosphatidylglycerol (dihexadecanoyl, n-C16:0) [periplasm] + Phosphate [periplasm]
   Genes: pgpA or pgpB

231. Phosphatidylglycerol phosphate phosphatase (periplasm, n-C16:1), EC 3.1.3.27
   H2O [periplasm] + Phosphatidylglycerophosphate (dihexadec-9-enoyl, n-C16:1) [periplasm] + 0.224745 prot_pool [cytosol] → Phosphatidylglycerol (dihexadec-9-enoyl, n-C16:1) [periplasm] + Phosphate [periplasm]
   Genes: pgpA or pgpB

232. Phosphatidylglycerol phosphate phosphatase (periplasm, n-C18:0), EC 3.1.3.27
   H2O [periplasm] + Phosphatidylglycerophosphate (dioctadecanoyl, n-C18:0) [periplasm] + 0.224745 prot_pool [cytosol] → Phosphatidylglycerol (dioctadecanoyl, n-C18:0) [periplasm] + Phosphate [periplasm]
   Genes: pgpA or pgpB

233. Phosphatidylglycerol phosphate phosphatase (periplasm, n-C18:1), EC 3.1.3.27
   H2O [periplasm] + Phosphatidylglycerophosphate (dioctadec-11-enoyl, n-C18:1) [periplasm] + 0.224745 prot_pool [cytosol] → Phosphatidylglycerol (dioctadec-11-enoyl, n-C18:1) [periplasm] + Phosphate [periplasm]
   Genes: pgpA or pgpB

234. Phospholipase A1 (phosphatidylethanolamine, n-C12:0) (periplasm)
   H2O [periplasm] + Phosphatidylethanolamine (didodecanoyl, n-C12:0) [periplasm] + 0.109666 prot_pool [cytosol] → 2-Acyl-sn-glycero-3-phosphoethanolamine (n-C12:0) [periplasm] + Dodecanoate (n-C12:0) [periplasm] + H+ [periplasm]
   Genes: pldA

235. Phospholipase A1 (phosphatidylethanolamine, n-C14:0) (periplasm)
   H2O [periplasm] + Phosphatidylethanolamine (ditetradecanoyl, n-C14:0) [periplasm] + 0.109666 prot_pool [cytosol] → 2-Acyl-sn-glycero-3-phosphoethanolamine (n-C14:0) [periplasm] + H+ [periplasm] + Tetradecanoate (n-C14:0) [periplasm]
   Genes: pldA

236. Phospholipase A1 (phosphatidylethanolamine, n-C14:1) (periplasm)
   H2O [periplasm] + Phosphatidylethanolamine (ditetradec-7-enoyl, n-C14:1) [periplasm] + 0.109666 prot_pool [cytosol] → 2-Acyl-sn-glycero-3-phosphoethanolamine (n-C14:1) [periplasm] + H+ [periplasm] + Tetradecenoate (n-C14:1) [periplasm]
   Genes: pldA

237. Phospholipase A1 (phosphatidylethanolamine, n-C16:0) (periplasm), EC 3.1.1.32
   H2O [periplasm] + Phosphatidylethanolamine (dihexadecanoyl, n-C16:0) [periplasm] + 0.109666 prot_pool [cytosol] → 2-Acyl-sn-glycero-3-phosphoethanolamine (n-C16:0) [periplasm] + H+ [periplasm] + Hexadecanoate (n-C16:0) [periplasm]
   Genes: pldA

238. Phospholipase A1 (phosphatidylethanolamine, n-C16:1) (periplasm)
   H2O [periplasm] + Phosphatidylethanolamine (dihexadec-9enoyl, n-C16:1) [periplasm] + 0.109666 prot_pool [cytosol] → 2-Acyl-sn-glycero-3-phosphoethanolamine (n-C16:1) [periplasm] + H+ [periplasm] + Hexadecenoate (n-C16:1) [periplasm]
   Genes: pldA

239. Phospholipase A1 (phosphatidylethanolamine, n-C18:0) (periplasm), EC 3.1.1.32
   H2O [periplasm] + Phosphatidylethanolamine (dioctadecanoyl, n-C18:0) [periplasm] + 0.109666 prot_pool [cytosol] → 2-Acyl-sn-glycero-3-phosphoethanolamine (n-C18:0) [periplasm] + H+ [periplasm] + Octadecanoate (n-C18:0) [periplasm]
   Genes: pldA

240. Phospholipase A1 (phosphatidylethanolamine, n-C18:1) (periplasm)
   H2O [periplasm] + Phosphatidylethanolamine (dioctadec-11-enoyl, n-C18:1) [periplasm] + 0.109666 prot_pool [cytosol] → 2-Acyl-sn-glycero-3-phosphoethanolamine (n-C18:1) [periplasm] + H+ [periplasm] + Octadecenoate (n-C18:1) [periplasm]
   Genes: pldA

241. Phospholipase A2 (phosphatidylethanolamine, n-C12:0) (periplasm)
   H2O [periplasm] + Phosphatidylethanolamine (didodecanoyl, n-C12:0) [periplasm] + 0.109666 prot_pool [cytosol] → 1-Acyl-sn-glycero-3-phosphoethanolamine (n-C12:0) [periplasm] + Dodecanoate (n-C12:0) [periplasm] + H+ [periplasm]
   Genes: pldA

242. Lysophospholipase L1 (2-acylglycerophosphoethanolamine, n-C12:0) (periplasm)
   1-Acyl-sn-glycero-3-phosphoethanolamine (n-C12:0) [periplasm] + H2O [periplasm] + 1.03837 prot_pool [cytosol] → Dodecanoate (n-C12:0) [periplasm] + Sn-Glycero-3-phosphoethanolamine [periplasm] + H+ [periplasm]
   Genes: tesA

243. Glycerophosphodiester phosphodiesterase (Glycerophosphoethanolamine), EC 3.1.4.46, 3.1.4.2
   Sn-Glycero-3-phosphoethanolamine [periplasm] + H2O [periplasm] + 0.0515694 prot_pool [cytosol] → Ethanolamine [periplasm] + Glycerol 3-phosphate [periplasm] + H+ [periplasm]
   Genes: glpQ

244. Phospholipase A2 (phosphatidylethanolamine, n-C14:0) (periplasm)
   H2O [periplasm] + Phosphatidylethanolamine (ditetradecanoyl, n-C14:0) [periplasm] + 0.109666 prot_pool [cytosol] → 1-Acyl-sn-glycero-3-phosphoethanolamine (n-C14:0) [periplasm] + H+ [periplasm] + Tetradecanoate (n-C14:0) [periplasm]
   Genes: pldA

245. Lysophospholipase L1 (2-acylglycerophosphoethanolamine, n-C14:0) (periplasm)
   1-Acyl-sn-glycero-3-phosphoethanolamine (n-C14:0) [periplasm] + H2O [periplasm] + 1.15743 prot_pool [cytosol] → Sn-Glycero-3-phosphoethanolamine [periplasm] + H+ [periplasm] + Tetradecanoate (n-C14:0) [periplasm]
   Genes: tesA

246. Phospholipase A2 (phosphatidylethanolamine, n-C14:1) (periplasm)
   H2O [periplasm] + Phosphatidylethanolamine (ditetradec-7-enoyl, n-C14:1) [periplasm] + 0.109666 prot_pool [cytosol] → 1-Acyl-sn-glycero-3-phosphoethanolamine (n-C14:1) [periplasm] + H+ [periplasm] + Tetradecenoate (n-C14:1) [periplasm]
   Genes: pldA

247. Lysophospholipase L1 (2-acylglycerophosphoethanolamine, n-C14:1) (periplasm)
   1-Acyl-sn-glycero-3-phosphoethanolamine (n-C14:1) [periplasm] + H2O [periplasm] + 0.752778 prot_pool [cytosol] → Sn-Glycero-3-phosphoethanolamine [periplasm] + H+ [periplasm] + Tetradecenoate (n-C14:1) [periplasm]
   Genes: tesA

248. Phospholipase A2 (phosphatidylethanolamine, n-C16:0) (periplasm)
   H2O [periplasm] + Phosphatidylethanolamine (dihexadecanoyl, n-C16:0) [periplasm] + 0.109666 prot_pool [cytosol] → 1-Acyl-sn-glycero-3-phosphoethanolamine (n-C16:0) [periplasm] + H+ [periplasm] + Hexadecanoate (n-C16:0) [periplasm]
   Genes: pldA

249. Lysophospholipase L1 (2-acylglycerophosphoethanolamine, n-C16:0) (periplasm)
   1-Acyl-sn-glycero-3-phosphoethanolamine (n-C16:0) [periplasm] + H2O [periplasm] + 1.18203 prot_pool [cytosol] → Sn-Glycero-3-phosphoethanolamine [periplasm] + H+ [periplasm] + Hexadecanoate (n-C16:0) [periplasm]
   Genes: tesA

250. Phospholipase A2 (phosphatidylethanolamine, n-C16:1) (periplasm)
   H2O [periplasm] + Phosphatidylethanolamine (dihexadec-9enoyl, n-C16:1) [periplasm] + 0.109666 prot_pool [cytosol] → 1-Acyl-sn-glycero-3-phosphoethanolamine (n-C16:1) [periplasm] + H+ [periplasm] + Hexadecenoate (n-C16:1) [periplasm]
   Genes: pldA

251. Lysophospholipase L1 (2-acylglycerophosphoethanolamine, n-C16:1) (periplasm)
   1-Acyl-sn-glycero-3-phosphoethanolamine (n-C16:1) [periplasm] + H2O [periplasm] + 0.939076 prot_pool [cytosol] → Sn-Glycero-3-phosphoethanolamine [periplasm] + H+ [periplasm] + Hexadecenoate (n-C16:1) [periplasm]
   Genes: tesA

252. Phospholipase A2 (phosphatidylethanolamine, n-C18:0) (periplasm)
   H2O [periplasm] + Phosphatidylethanolamine (dioctadecanoyl, n-C18:0) [periplasm] + 0.109666 prot_pool [cytosol] → 1-Acyl-sn-glycero-3-phosphoethanolamine (n-C18:0) [periplasm] + H+ [periplasm] + Octadecanoate (n-C18:0) [periplasm]
   Genes: pldA

253. Lysophospholipase L1 (2-acylglycerophosphoethanolamine, n-C18:0) (periplasm)
   1-Acyl-sn-glycero-3-phosphoethanolamine (n-C18:0) [periplasm] + H2O [periplasm] + 1.21305 prot_pool [cytosol] → Sn-Glycero-3-phosphoethanolamine [periplasm] + H+ [periplasm] + Octadecanoate (n-C18:0) [periplasm]
   Genes: tesA

254. Phospholipase A2 (phosphatidylethanolamine, n-C18:1) (periplasm)
   H2O [periplasm] + Phosphatidylethanolamine (dioctadec-11-enoyl, n-C18:1) [periplasm] + 0.109666 prot_pool [cytosol] → 1-Acyl-sn-glycero-3-phosphoethanolamine (n-C18:1) [periplasm] + H+ [periplasm] + Octadecenoate (n-C18:1) [periplasm]
   Genes: pldA

255. Lysophospholipase L1 (2-acylglycerophosphoethanolamine, n-C18:1) (periplasm)
   1-Acyl-sn-glycero-3-phosphoethanolamine (n-C18:1) [periplasm] + H2O [periplasm] + 0.674661 prot_pool [cytosol] → Sn-Glycero-3-phosphoethanolamine [periplasm] + H+ [periplasm] + Octadecenoate (n-C18:1) [periplasm]
   Genes: tesA